# Cardiolipin Biosynthesis CL(i-12:0/i-14:0/a-17:0/i-16:0)[rac] (SMP0390288)

Organism: Homo sapiens
Category: Metabolite Pathway / Metabolic

## Description
Cardiolipin (CL) is an important component of the inner mitochondrial membrane where it constitutes about 20% of the total lipid composition. It is essential for the optimal function of numerous enzymes that are involved in mitochondrial energy metabolism (Wikipedia). Cardiolipin biosynthesis occurs mainly in the mitochondria, but there also exists an alternative synthesis route for CDP-diacylglycerol that takes place in the endoplasmic reticulum. This second route may supplement this pathway. All membrane-localized enzymes are coloured dark green in the image. First, dihydroxyacetone phosphate (or glycerone phosphate) from glycolysis is used by the cytosolic enzyme glycerol-3-phosphate dehydrogenase [NAD(+)] to synthesize sn-glycerol 3-phosphate. Second, the mitochondrial outer membrane enzyme glycerol-3-phosphate acyltransferase esterifies an acyl-group to the sn-1 position of sn-glycerol 3-phosphate to form 1-acyl-sn-glycerol 3-phosphate (lysophosphatidic acid or LPA). Third, the enzyme 1-acyl-sn-glycerol-3-phosphate acyltransferase converts LPA into phosphatidic acid (PA or 1,2-diacyl-sn-glycerol 3-phosphate) by esterifying an acyl-group to the sn-2 position of the glycerol backbone. PA is then transferred to the inner mitochondrial membrane to continue cardiolipin synthesis. Fourth, magnesium-dependent phosphatidate cytidylyltransferase catalyzes the conversion of PA into CDP-diacylglycerol. Fifth, CDP-diacylglycerol--glycerol-3-phosphate 3-phosphatidyltransferase synthesizes phosphatidylglycerophosphate (PGP). Sixth, phosphatidylglycerophosphatase and protein-tyrosine phosphatase dephosphorylates PGP to form phosphatidylglycerol (PG). Last, cardiolipin synthase catalyzes the synthesis of cardiolipin by transferring a phosphatidyl group from a second CDP-diacylglycerol to PG. It requires a divalent metal cation cofactor.

## Proteins
Glycerol-3-phosphate dehydrogenase [NAD(+)], cytoplasmic (GPD1, P21695); 1-Acyl-sn-glycerol-3-phosphate acyltransferase epsilon (AGPAT5, Q9NUQ2); Phosphatidate cytidylyltransferase 2 (CDS2, O95674); CDP-diacylglycerol--glycerol-3-phosphate 3-phosphatidyltransferase, mitochondrial (PGS1, Q32NB8); Phosphatidylglycerophosphatase and protein-tyrosine phosphatase 1 (PTPMT1, Q8WUK0); Cardiolipin synthase (CRLS1, Q9UJA2); Glycerol-3-phosphate acyltransferase

## Genes in the diagram
GPAM

## Metabolites
CDP-DG(a-17:0/i-16:0); CDP-DG(i-12:0/i-14:0); Coenzyme A; Cytidine monophosphate; Cytidine triphosphate; Dihydroxyacetone phosphate; Glycerol 3-phosphate; Hydrogen Ion; Isododecanoyl-CoA; Isotetradecanoyl-CoA; LysoPA(i-12:0/0:0); NAD; NADH; PA(i-12:0/i-14:0); PG(16:0/16:0); PGP(i-12:0/i-14:0); Phosphate; Pyrophosphate; Water

## Reactions among these elements
1. Dihydroxyacetone phosphate + NADH => Glycerol 3-phosphate + NAD; catalyst: Glycerol-3-phosphate dehydrogenase [NAD(+)], cytoplasmic (GPD1)
2. Isododecanoyl-CoA + Glycerol 3-phosphate => Coenzyme A + LysoPA(i-12:0/0:0); catalyst: Glycerol-3-phosphate acyltransferase (GPAM)
3. LysoPA(i-12:0/0:0) + Isotetradecanoyl-CoA => PA(i-12:0/i-14:0) + Coenzyme A; catalyst: 1-Acyl-sn-glycerol-3-phosphate acyltransferase epsilon (AGPAT5)
4. Cytidine triphosphate + PA(i-12:0/i-14:0) => Pyrophosphate + CDP-DG(i-12:0/i-14:0); catalyst: Phosphatidate cytidylyltransferase 2 (CDS2)
5. CDP-DG(i-12:0/i-14:0) + Glycerol 3-phosphate => PGP(i-12:0/i-14:0) + Cytidine monophosphate; catalyst: CDP-diacylglycerol--glycerol-3-phosphate 3-phosphatidyltransferase, mitochondrial (PGS1)

## References
PMID 16678169, PMID 21173190, PMID 22409430, PMID 16460752, PMID 24549054, PMID 7772607, PMID 14702039, PMID 17974005